L-Cysteine Degradation (SMP0646177)

Organism: Bacteroides nordii CL02T12C05
Category: Metabolite Pathway / Metabolic
Propagated by homology from SMP0002122

Summary
The degradation of cysteine starts with L-cysteine reacting with l-cysteine desulfhydrase resulting in the release of a hydrogen sulfide, a hydrogen ion and a a 2-aminoprop-2-enoate. The latter compound in turn reacts spontaneously to form a 2-iminopropanoate. This compound in turn reacts spontaneously with water and a hydrogen ion resulting in the release of ammonium and pyruvate.